One subsystem of Achromobacter xylosoxidans GCA_001275845.1 (cristalzucsd/Achromobacter_xylosoxidans), a genome-scale metabolic model of Achromobacter xylosoxidans: 3 reactions and 7 genes.
The model file names no subsystems; reactions are grouped by the subsystem or pathway that their identifiers have in BiGG, VMH, KEGG or MetaCyc, so a group may be only a fragment of its pathway.

- ATP + Bicarbonate + 3-Methylbut-2-enoyl-CoA → H+ + ADP + Phosphate + 3-Methylglutaconyl-CoA in the cytoplasm. Methylcrotonoyl-CoA carboxylase (EC 6.4.1.4), encoded by G_KOQ26915__46__1 and G_KOQ26916__46__1.
- H2O + 3-Methylglutaconyl-CoA ⇌ Hydroxymethylglutaryl CoA in the cytoplasm. Methylglutaconyl-CoA hydratase (EC 4.2.1.18), encoded by G_KOQ24605__46__1 or G_KOQ30596__46__1.
- NAD+ + 4-Methyl-2-oxopentanoate + CoA ⇌ NADH + CO2 + Isovaleryl-CoA in the cytoplasm. 2-oxoisovalerate dehydrogenase (acylating; 4-methyl-2-oxopentaoate) (EC 1.2.1, 1.2.1.25), encoded by G_KOQ26425__46__1 and G_KOQ26427__46__1 and G_KOQ26424__46__1 and G_KOQ26425__46__1.

Subsystem: Valine, leucine and isoleucine degradation